1807752.0 (lanl/friendlyNets): Reactions with no subsystem (part 2 of 2)
Organism: Bacteroidales bacterium H4
210 reactions and 147 genes.

reaction | equation | compartment | EC | gene rule | PMID
rxn08792_c0: lactate oxidation | L-Lactate + Ubiquinone-8 → Pyruvate + Ubiquinol-8 | cytosol | 1.1.2.3 | MDA3822719.1 | -
rxn00460_c0: UTP:pyruvate 2-O-phosphotransferase | UTP + Pyruvate → UDP + Phosphoenolpyruvate + H+ | cytosol | 2.7.1.40 | MDA3821695.1 | -
rxn05938_c0: pyruvate ferredoxin oxidoreductase | Reducedferredoxin + CO2 + Acetyl-CoA + H+ ⇌ Oxidizedferredoxin + CoA + Pyruvate | cytosol | 1.2.7.1 | MDA3823257.1 or MDA3823069.1 or MDA3822326.1 or MDA3822328.1 or MDA3822325.1 | -
rxn00411_c0: CTP:pyruvate 2-O-phosphotransferase | CTP + Pyruvate → Phosphoenolpyruvate + H+ + CDP | cytosol | 2.7.1.40 | MDA3821695.1 | -
rxn11274_c0: pyruvate carboxylase | H2O + ATP + CO2 + Pyruvate → ADP + Phosphate + Oxaloacetate + 2 H+ | cytosol | - | - | -
rxn07193_c0: 3-(indol-3-yl)pyruvate:ferredoxin oxidoreductase (decarboxylating,CoA-indole-acetylating) | Indolepyruvate + CoA + Oxidizedferredoxin ⇌ S-2-(Indol-3-yl)acetyl-CoA + CO2 + Reducedferredoxin | cytosol | 1.2.7.8 | MDA3822420.1 | -
rxn10256_c0: isopentadecanoyl-Diacylglycerol kinase | 1,2-Diisopentadecanoyl-sn-glycerol + ATP ⇌ 1,2-diisopentadecanoyl-sn-glycerol 3-phosphate + ADP | cytosol | 2.7.1.107 | MDA3823043.1 | -
rxn10213_c0: stearoyl-1-acylglycerol-3-phosphate O-acyltransferase | strcoa + 1-octadecanoyl-sn-glycerol 3-phosphate + H+ → 1,2-dioctadecanoyl-sn-glycerol 3-phosphate + CoA | cytosol | 2.3.1.51 | MDA3823387.1 | -
rxn08311_c0: CDP-diacylglycerol synthetase (n-C18:0) | CTP + 1,2-dioctadecanoyl-sn-glycerol 3-phosphate → PPi + H+ + CDP-1,2-dioctadecanoylglycerol | cytosol | 2.7.7.41 | - | -
rxn09210_c0: Phosphatidylserine syntase (n-C18:0) | CDP-1,2-dioctadecanoylglycerol + L-Serine → phosphatidylserine dioctadecanoyl + CMP + 2 H+ | cytosol | 2.7.8.8 | MDA3822928.1 | -
rxn09202_c0: Phosphatidylserine decarboxylase (n-C18:0) | 2 H+ + phosphatidylserine dioctadecanoyl → CO2 + phosphatidylethanolamine dioctadecanoyl | cytosol | 4.1.1.65 | - | -
rxn08224_c0: cardiolipin hydrolase (periplasm, n-C18:0) | 1,2-dioctadecanoyl-sn-glycerol 3-phosphate + Phosphatidylglycerol dioctadecanoyl → cardiolipin tetraoctadecanoyl + H2O | cytosol | - | - | -
rxn08231_c0: cardiolipin synthase (periplasmic, n-C18:0) | Glycerol + cardiolipin tetraoctadecanoyl → 2 Phosphatidylglycerol dioctadecanoyl | cytosol | - | - | -
rxn10336_c0: stearoyl-cardiolipin synthase | 2 Phosphatidylglycerol dioctadecanoyl → Glycerol + Stearoylcardiolipin (B. subtilis) | cytosol | - | - | -
rxn08300_c0: diacylglycerol kinase (n-C18:1) | 1,2-Diacyl-sn-glycerol dioctadec-11-enoyl + ATP ⇌ 1,2-dioctadec-11-enoyl-sn-glycerol 3-phosphate + ADP | cytosol | 2.7.1.107 | MDA3823043.1 | -
rxn08297_c0: diacylglycerol kinase (n-C16:0) | 1,2-Diacyl-sn-glycerol dihexadecanoyl + ATP → 1,2-dihexadecanoyl-sn-glycerol 3-phosphate + ADP | cytosol | 2.7.1.107 | MDA3823043.1 | -
rxn03406_c0: Undecaprenyl-diphospho-N-acetylmuramoyl-(N-acetylglucosamine)- | Undecaprenyl-diphospho-N-acetylmuramoyl-(N-acetylglucosamine)-L-alanyl-D-glutamyl-L-lysyl-D-alanyl-D-alanine + ATP + NH3 → Undecaprenyl-diphospho-N-acetylmuramoyl-(N-acetylglucosamine)-L-alanyl-D-glutaminyl-L-lysyl-D-alanyl-D-alanine + ADP + Phosphate + H+ | cytosol | 6.3.1.2 | MDA3823740.1 | -
rxn05398_c0: 11-methyl-3-hydroxy-dodecanoyl-ACP hydro-lyase | 11-methyl-3-hydroxy-dodecanoyl-ACP ⇌ 11-methyl-trans-dodec-2-enoyl-ACP + H2O | cytosol | 4.2.1.0 | MDA3821339.1 or MDA3822730.1 | -
rxn13784_c0: RNA transcription | → RNA transcription | cytosol | - | (MDA3823695.1 or MDA3822930.1 or MDA3821078.1) and (MDA3822385.1 or MDA3822393.1 or MDA3823067.1) and MDA3821172.1 and (MDA3823695.1 or MDA3822930.1 or MDA3821078.1) and MDA3823317.1 and MDA3822912.1 | -
rxn07976_c0: 3-hydroxyacyl-[acyl-carrier-protein] dehydratase (n-C12:1) | (R)-3-hydroxy-cis-dodec-5-enoyl-[acyl-carrier protein] ⇌ trans-3-cis-5-dodecenoyl-[acyl-carrier protein] + H2O | cytosol | 4.2.1.61 | MDA3821339.1 or MDA3822730.1 | -
rxn08086_c0: 1-hexadecanoyl-sn-glycerol 3-phosphate O-acyltransferase (n-C16:0) | Palmitoyl-ACP + H+ + 1-hexadecanoyl-sn-glycerol 3-phosphate → ACP + 1,2-dihexadecanoyl-sn-glycerol 3-phosphate | cytosol | 2.3.1.51 | MDA3823387.1 | -
rxn10227_c0: anteisoheptadecanoyl-CDPdiacylglycerol-serine O-phosphatidyltransferase | CDP-1,2-dianteisoheptadecanoylglycerol + L-Serine → Dianteisoheptadecanoylphosphatidylserine + CMP + 2 H+ | cytosol | 2.7.8.8 | MDA3822928.1 | -
rxn09988_c0: alpha-N-arabinofuranosidase | Arabinan + 2 H2O → 3 L-Arabinose | cytosol | 3.2.1.55 | MDA3821611.1 | -
rxn08798_c0: Lysophospholipase L1 (2-acylglycerophosphotidate, n-C14:1) (periplasm) | 1-tetradec-7-enoyl-sn-glycerol 3-phosphate + H2O → tetradecenoate + 2 H+ + Glycerol-3-phosphate | cytosol | 3.1.1.5 | MDA3824025.1 or MDA3822438.1 | -
rxn05381_c0: 14-methyl-3-hydroxy-hexa-decanoyl-ACP hydro-lyase | 14-methyl-3-hydroxy-hexa-decanoyl-ACP ⇌ 14-methyl-trans-hexa-dec-2-enoyl-ACP + H2O | cytosol | 4.2.1.0 | MDA3821339.1 or MDA3822730.1 | -
rxn05735_c0: aldehyde dehydrogenase (aminoacetaldehyde, NAD) | Aminoacetaldehyde + H2O + NAD → NADH + Glycine + 2 H+ | cytosol | - | MDA3824290.1 | -
rxn12643_c0: aminopeptidase | Ala-Leu + H2O → L-Alanine + L-Leucine | cytosol | 3.4.13.18 | MDA3822632.1 or MDA3822198.1 or MDA3822198.1 or MDA3822746.1 | -
rxn05406_c0: 15-methyl-3-hydroxy-hexa-decanoyl-ACP hydro-lyase | 15-methyl-3-hydroxy-hexa-decanoyl-ACP ⇌ 15-methyl-trans-hexa-dec-2-enoyl-ACP + H2O | cytosol | 4.2.1.0 | MDA3821339.1 or MDA3822730.1 | -
rxn05251_c0: FACOAL170(anteiso) | fa12 + ATP + CoA → fa12coa + PPi + AMP | cytosol | 6.2.1.3 | MDA3822228.1 or MDA3822925.1 or MDA3821412.1 | -
rxn10215_c0: anteisoheptadecanoyl-1-acylglycerol-3-phosphate O-acyltransferase | 1-anteisoheptadecanoyl-sn-glycerol 3-phosphate + fa12coa → CoA + H+ + 1,2-dianteisoheptadecanoyl-sn-glycerol 3-phosphate | cytosol | 2.3.1.51 | MDA3823387.1 | -
rxn13782_c0: Protein biosynthesis | → Protein biosynthesis | cytosol | - | MDA3824008.1 or MDA3822630.1 or ((MDA3822519.1 or MDA3821758.1) and MDA3822894.1 and MDA3824032.1 and MDA3822237.1 and MDA3822743.1 and (MDA3823958.1 or MDA3821514.1) and MDA3822700.1 and MDA3824031.1 and (MDA3821861.1 or MDA3822462.1) and MDA3823306.1 and MDA3823906.1 and MDA3824033.1 and (MDA3821676.1 or MDA3824283.1) and MDA3821008.1 and MDA3824034.1 and (MDA3823300.1 or MDA3823301.1) and (MDA3822437.1 or MDA3821149.1) and MDA3824029.1 and MDA3822821.1 and MDA3822631.1 and MDA3822468.1 and MDA3822744.1 and (MDA3823969.1 or MDA3821538.1 or MDA3824187.1) and MDA3824128.1 and MDA3822077.1 and MDA3824186.1 and MDA3824030.1 and MDA3822238.1) | -
rxn09176_c0: polyphosphate kinase | ATP + Phosphate ⇌ ADP + PPi | cytosol | 2.7.4.1 | MDA3822864.1 | -
rxn09205_c0: Phosphatidylserine syntase (n-C12:0) | CDP-1,2-didodecanoylglycerol + L-Serine → phosphatidylserine didodecanoyl + CMP + 2 H+ | cytosol | 2.7.8.8 | MDA3822928.1 | -
rxn05734_c0: aldehyde dehydrogenase (glyoxylate, NAD) | Glyoxalate + H2O + NAD ⇌ Oxalate + NADH + 2 H+ | cytosol | - | MDA3824290.1 | -
rxn08085_c0: 1-tetradec-7-enoyl-sn-glycerol 3-phosphate O-acyltransferase (n-C14:1) | Tetradecenoyl-ACP + H+ + 1-tetradec-7-enoyl-sn-glycerol 3-phosphate → ACP + 1,2-ditetradec-7-enoyl-sn-glycerol 3-phosphate | cytosol | 2.3.1.51 | MDA3823387.1 | -
rxn08073_c0: N-Acetyl-D-glucosamine(anhydrous)N-Acetylmuramyl-tripeptide amidase | N-Acetyl-D-glucosamine(anhydrous)N-Acetylmuramyl-tripeptide + H2O ⇌ L-alanine-D-glutamate-meso-2,6-diaminoheptanedioate + N-Acetyl-D-glucosamine(anhydrous)N-Acetylmuramic acid | cytosol | - | MDA3821584.1 | -
rxn08123_c0: anhydrous-N-Acetylmuramyl-tripeptide amidase | 1,6-anhydrous-N-Acetylmuramyl-tripeptide + H2O ⇌ L-alanine-D-glutamate-meso-2,6-diaminoheptanedioate + 1,6-anhydrous-N-Acetylmuramate | cytosol | - | MDA3821584.1 | -
rxn08136_c0: 1,6-anhydrous-N-Acetylmuramate kinase | 1,6-anhydrous-N-Acetylmuramate + H2O + ATP → MurNAc 6-phosphate + ADP | cytosol | - | MDA3823008.1 | -
rxn08124_c0: anhydrous-N-Acetylmuramyl-tetrapeptide amidase | 1,6-anhydrous-N-Acetylmuramyl-tetrapeptide + H2O ⇌ L-alanine-D-glutamate-meso-2,6-diaminoheptanedioate-D-alanine + 1,6-anhydrous-N-Acetylmuramate | cytosol | - | MDA3821584.1 | -
rxn08076_c0: N-Acetyl-D-glucosamine(anhydrous)N-Acetylmuramyl-tetrapeptide amidase | N-Acetyl-D-glucosamine(anhydrous)N-Acetylmuramyl-tetrapeptide + H2O ⇌ L-alanine-D-glutamate-meso-2,6-diaminoheptanedioate-D-alanine + N-Acetyl-D-glucosamine(anhydrous)N-Acetylmuramic acid | cytosol | - | MDA3821584.1 | -
rxn10258_c0: isohexadecanoyl-Diacylglycerol kinase | 1,2-Diisohexadecanoyl-sn-glycerol + ATP → 1,2-diisohexadecanoyl-sn-glycerol 3-phosphate + ADP | cytosol | 2.7.1.107 | MDA3823043.1 | -
rxn08847_c0: Lysophospholipase L2 (2-acylglycerophosphoglycerol, n-C14:1) | 2-Acyl-sn-glycero-3-phosphoglycerol tetradec-7-enoyl + H2O → H+ + Glycerophosphoglycerol + tetradecenoate | cytosol | 3.1.1.5 | MDA3824025.1 or MDA3822438.1 | -
rxn08299_c0: diacylglycerol kinase (n-C18:0) | 1,2-Diacyl-sn-glycerol dioctadecanoyl + ATP → ADP + 1,2-dioctadecanoyl-sn-glycerol 3-phosphate | cytosol | 2.7.1.107 | MDA3823043.1 | -
rxn00547_c0: ATP:D-fructose 6-phosphotransferase | D-Fructose + ATP → ADP + H+ + D-fructose-6-phosphate | cytosol | 2.7.1.1, 2.7.1.4 | MDA3822540.1 | -
rxn00559_c0: D-mannose-6-phosphate aldose-ketose-isomerase | D-mannose-6-phosphate ⇌ D-fructose-6-phosphate | cytosol | 5.3.1.8 | MDA3824005.1 | -
rxn08089_c0: 1-octadec-7-enoyl-sn-glycerol 3-phosphate O-acyltransferase (n-C18:1) | Octadecenoyl-ACP + H+ + 1-octadec-11-enoyl-sn-glycerol 3-phosphate → ACP + 1,2-dioctadec-11-enoyl-sn-glycerol 3-phosphate | cytosol | 2.3.1.51 | MDA3823387.1 | -
rxn10253_c0: isoheptadecanoyl-Diacylglycerol kinase | 1,2-Diisoheptadecanoyl-sn-glycerol + ATP ⇌ ADP + 1,2-diisoheptadecanoyl-sn-glycerol 3-phosphate | cytosol | 2.7.1.107 | MDA3823043.1 | -
rxn07979_c0: 3-hydroxyacyl-[acyl-carrier-protein] dehydratase (n-C18:0) | R-3-Hydroxyoctadecanoyl-acyl-carrierprotein- ⇌ trans-octadec-2-enoyl-[acyl-carrier protein] + H2O | cytosol | 4.2.1.61 | MDA3821339.1 or MDA3822730.1 | -
rxn05373_c0: 10-methyl-3-hydroxy-dodecanoyl-ACP hydro-lyase | 10-methyl-3-hydroxy-dodecanoyl-ACP ⇌ 10-methyl-trans-dodec-2-enoyl-ACP + H2O | cytosol | 4.2.1.0 | MDA3821339.1 or MDA3822730.1 | -
rxn05460_c0: 3-Oxooctodecanoyl-ACP:malonyl-[acyl-carrier-protein] C-acyltransferase (decarboxylating) | hexadecanoyl-acp + Malonyl-acyl-carrierprotein- → 3-Oxooctodecanoyl-ACP + CO2 + ACP | cytosol | 2.3.1.0 | MDA3823424.1 | -
rxn08793_c0: L-Lactate dehydrogenase (menaquinone) | L-Lactate + Menaquinone 8 → Pyruvate + Menaquinol 8 | cytosol | 1.1.2.3 | MDA3822719.1 | -
rxn04020_c0: trehalose 6-phosphate:phosphate b-D-glucosyltransferase | Phosphate + Trehalose 6-phosphate ⇌ D-glucose-6-phosphate + beta-D-Glucose 1-phosphate | cytosol | 2.4.1.216 | MDA3821785.1 | -
rxn08840_c0: Lysophospholipase L2 (2-acylglycerophosphoethanolamine, n-C14:1) | 2-Acyl-sn-glycero-3-phosphoethanolamine tetradec-7-enoyl + H2O → H+ + Glycerophosphoethanolamine + tetradecenoate | cytosol | 3.1.1.5 | MDA3824025.1 or MDA3822438.1 | -
rxn05247_c0: FACOAL140(ISO) | fa1 + ATP + CoA → PPi + AMP + fa1coa | cytosol | 6.2.1.3 | MDA3822228.1 or MDA3822925.1 or MDA3821412.1 | -
rxn10216_c0: isotetradecanoyl-1-acylglycerol-3-phosphate O-acyltransferase | fa1coa + 1-isotetradecanoyl-sn-glycerol 3-phosphate → 1,2-diisotetradecanoyl-sn-glycerol 3-phosphate + CoA + H+ | cytosol | 2.3.1.51 | MDA3823387.1 | -
rxn10255_c0: isotetradecanoyl-Diacylglycerol kinase | 1,2-Diisotetradecanoyl-sn-glycerol + ATP ⇌ ADP + 1,2-diisotetradecanoyl-sn-glycerol 3-phosphate | cytosol | 2.7.1.107 | MDA3823043.1 | -
rxn10229_c0: isopentadecanoyl-CDPdiacylglycerol-serine O-phosphatidyltransferase | CDP-1,2-diisopentadecanoylglycerol + L-Serine → Diisopentadecanoylphosphatidylserine + CMP + 2 H+ | cytosol | 2.7.8.8 | MDA3822928.1 | -
rxn08088_c0: 1-octadecanoyl-sn-glycerol 3-phosphate O-acyltransferase (n-C18:0) | Octadecanoyl-ACP + 2 H+ + 1-octadecanoyl-sn-glycerol 3-phosphate → ACP + 1,2-dioctadecanoyl-sn-glycerol 3-phosphate | cytosol | 2.3.1.51 | MDA3823387.1 | -
rxn08087_c0: 1-hexadec-7-enoyl-sn-glycerol 3-phosphate O-acyltransferase (n-C16:1) | Hexadecenoyl-ACP + 1-hexadec-9-enoyl-sn-glycerol 3-phosphate + H+ → 1,2-dihexadec-9-enoyl-sn-glycerol 3-phosphate + ACP | cytosol | 2.3.1.51 | MDA3823387.1 | -
rxn05462_c0: trans-Octodec-2-enoyl-ACP hydro-lyase | 3-Hydroxyoctodecanoyl-ACP ⇌ trans-Octodec-2-enoyl-ACP + H2O | cytosol | 4.2.1.0 | MDA3821339.1 or MDA3822730.1 | -
rxn10226_c0: isoheptadecanoyl-CDPdiacylglycerol-serine O-phosphatidyltransferase | CDP-1,2-diisoheptadecanoylglycerol + L-Serine → Diisoheptadecanoylphosphatidylserine + CMP + 2 H+ | cytosol | 2.7.8.8 | MDA3822928.1 | -
rxn09211_c0: Phosphatidylserine syntase (n-C18:1) | CDP-1,2-dioctadec-11-enoylglycerol + L-Serine → phosphatidylserine dioctadec-11-enoyl + CMP + 2 H+ | cytosol | 2.7.8.8 | MDA3822928.1 | -
rxn03236_c0: 4a-hydroxytetrahydrobiopterin hydro-lyase | 4a-Hydroxytetrahydrobiopterin ⇌ H2O + Dihydrobiopterin | cytosol | 4.2.1.96 | MDA3821755.1 | -
rxn05252_c0: FACOAL170(ISO) | fa11 + ATP + CoA → PPi + AMP + fa11coa | cytosol | 6.2.1.3 | MDA3822228.1 or MDA3822925.1 or MDA3821412.1 | -
rxn10214_c0: isoheptadecanoyl-1-acylglycerol-3-phosphate O-acyltransferase | fa11coa + 1-isoheptadecanoyl-sn-glycerol 3-phosphate → 1,2-diisoheptadecanoyl-sn-glycerol 3-phosphate + CoA + H+ | cytosol | 2.3.1.51 | MDA3823387.1 | -
rxn08808_c0: Lysophospholipase L1 (2-acylglycerophosphoethanolamine, n-C18:0) (periplasm) | H2O + H+ + L-2-Lysophosphatidylethanolamine → Glycerophosphoethanolamine + ocdca | cytosol | 3.1.1.5 | MDA3824025.1 or MDA3822438.1 | -
rxn05361_c0: 4-methyl-3-hydroxy-hexanoyl-ACP hydro-lyase | 4-methyl-3-hydroxy-hexanoyl-ACP ⇌ 4-methyl-trans-hex-2-enoyl-ACP + H2O | cytosol | 4.2.1.0 | MDA3821339.1 or MDA3822730.1 | -
rxn05249_c0: FACOAL150(ISO) | fa3 + ATP + CoA → PPi + AMP + fa3coa | cytosol | 6.2.1.3 | MDA3822228.1 or MDA3822925.1 or MDA3821412.1 | -
rxn10217_c0: isopentadecanoyl-1-acylglycerol-3-phosphate O-acyltransferase | fa3coa + 1-isopentadecanoyl-sn-glycerol 3-phosphate → CoA + H+ + 1,2-diisopentadecanoyl-sn-glycerol 3-phosphate | cytosol | 2.3.1.51 | MDA3823387.1 | -
rxn01241_c0: Dihydrolipoamide:NAD+ oxidoreductase | NAD + Dihydrolipoamide ⇌ NADH + H+ + Lipoamide | cytosol | 1.8.1.4 | MDA3822126.1 | -
rxn08819_c0: Lysophospholipase L2 (2-acylglycerophosphotidate, n-C14:1) | 2-tetradec-7-enoyl-sn-glycerol 3-phosphate + H2O → 2 H+ + Glycerol-3-phosphate + tetradecenoate | cytosol | 3.1.1.5 | MDA3824025.1 or MDA3822438.1 | -
rxn10212_c0: myristoyl-1-acylglycerol-3-phosphate O-acyltransferase | H+ + Myristoyl-CoA + 1-tetradecanoyl-sn-glycerol 3-phosphate → CoA + 1,2-ditetradecanoyl-sn-glycerol 3-phosphate | cytosol | 2.3.1.51 | MDA3823387.1 | -
rxn08294_c0: diacylglycerol kinase (n-C12:0) | 1,2-Diacyl-sn-glycerol didodecanoyl + ATP → ADP + 1,2-didodecanoyl-sn-glycerol 3-phosphate | cytosol | 2.7.1.107 | MDA3823043.1 | -
rxn03409_c0: Undecaprenyl-diphospho-N-acetylmuramoyl-(N-acetylglucosamine)- | Undecaprenyl-diphospho-N-acetylmuramoyl--N-acetylglucosamine-L-ala-D-glu-meso-2-6-diaminopimeloyl-D-ala-D-ala + ATP + NH3 → Undecaprenyl-diphospho-N-acetylmuramoyl-(N-acetylglucosamine)-L-alanyl-D-glutaminyl-meso-2,6-diaminopimeloyl-D-alanyl-D-alanine + ADP + Phosphate + H+ | cytosol | 6.3.1.2 | MDA3823740.1 | -
rxn07977_c0: 3-hydroxyacyl-[acyl-carrier-protein] dehydratase (n-C14:1) | (R)-3-hydroxy-cis-myristol-7-eoyl-[acyl-carrier protein] ⇌ trans-3-cis-7-myristoleoyl-[acyl-carrier protein] + H2O | cytosol | 4.2.1.61 | MDA3821339.1 or MDA3822730.1 | -
rxn09207_c0: Phosphatidylserine syntase (n-C14:1) | CDP-1,2-ditetradec-7-enoylglycerol + L-Serine → phosphatidylserine ditetradec-7-enoyl + CMP + 2 H+ | cytosol | 2.7.8.8 | MDA3822928.1 | -
rxn06526_c0: protein-dithiol:NADP+ oxidoreductase | Protein dithiol + NADP ⇌ Protein disulfide + NADPH + H+ | cytosol | 1.8.1.8 | MDA3821646.1 | -
rxn08131_c0: 4-amino-2-methyl-5-phosphomethylpyrimidine synthetase | H2O + NAD + AIR ⇌ 4-Amino-5-phosphomethyl-2-methylpyrimidine + NADH + 2 Formate + 4 H+ | cytosol | - | MDA3823992.1 | -
rxn00104_c0: polyphosphate kinase | ATP + PPi + H+ ⇌ ADP + Triphosphate | cytosol | 2.7.4.1 | MDA3822864.1 | -
rxn10052_c0: adenylate kinase (Inorganic triphosphate) | AMP + Triphosphate ⇌ ADP + PPi | cytosol | - | MDA3822785.1 | -
rxn42230_c0 | Reduced-Flavoproteins + 2 Cbi(II) + 2 ATP ⇌ Oxidized-Flavoproteins + 3 H+ + 2 Triphosphate + 2 Adenosyl cobinamide | cytosol | 2.5.1.17 | MDA3821715.1 | -
rxn09208_c0: Phosphatidylserine syntase (n-C16:0) | CDP-1,2-dihexadecanoylglycerol + L-Serine → phosphatidylserine dihexadecanoyl + CMP + 2 H+ | cytosol | 2.7.8.8 | MDA3822928.1 | -
rxn10211_c0: palmitoyl-1-acylglycerol-3-phosphate O-acyltransferase | Palmitoyl-CoA + 1-hexadecanoyl-sn-glycerol 3-phosphate → CoA + 1,2-dihexadecanoyl-sn-glycerol 3-phosphate | cytosol | 2.3.1.51 | MDA3823387.1 | -
rxn09014_c0: Nucleoside triphosphate pyrophosphorylase (dttp) | H2O + TTP → PPi + 2 H+ + dTMP | cytosol | 3.6.1.- | MDA3821588.1 | -
rxn08295_c0: diacylglycerol kinase (n-C14:0) | 1,2-Diacyl-sn-glycerol ditetradecanoyl + ATP → ADP + 1,2-ditetradecanoyl-sn-glycerol 3-phosphate | cytosol | 2.7.1.107 | MDA3823043.1 | -
rxn03194_c0: (S)-2-Aceto-2-hydroxybutanoate pyruvate-lyase (carboxylating) | 2-Oxobutyrate + 2-Hydroxyethyl-ThPP ⇌ TPP + 2-Aceto-2-hydroxybutanoate | cytosol | 2.2.1.6 | MDA3824012.1 and (MDA3821849.1 or MDA3821356.1 or MDA3824011.1) | -
rxn11663_c0: 4-(phosphonooxy)threonine:NAD oxidoreductase | NAD + 4-(Phosphonooxy)-threonine → 3-Amino-2-oxopropyl phosphate + NADH + CO2 | cytosol | 1.1.1.262 | MDA3822424.1 | -
rxn08298_c0: diacylglycerol kinase (n-C16:1) | 1,2-Diacyl-sn-glycerol dihexadec-9-enoyl + ATP → ADP + 1,2-dihexadec-9-enoyl-sn-glycerol 3-phosphate | cytosol | 2.7.1.107 | MDA3823043.1 | -
rxn04132_c0: rxn04132 | 5-Hydroxyisourate + H2O → CO2 + H+ + (R)-Allantoin | cytosol | - | - | -
rxn04133_c0: rxn04133 | H2O + 5-Hydroxyisourate → Allantoin + CO2 + H+ | cytosol | - | - | -
rxn23589_c0: RXN-13329 | NH3 + Glyoxalate → H2O + Iminoglycine | cytosol | - | - | -
rxn12008_c0: rxn12008 | all-trans-Heptaprenyl diphosphate + Isopentenyldiphosphate → PPi + H+ + Farnesylfarnesylgeraniol | cytosol | 2.5.1.- | - | -
rxn00796_c0: biotin synthase | 2 S + Dethiobiotin → H+ + BIOT + H2S | cytosol | - | - | -
rxn08708_c0: LPS heptose kinase I (LPS core synthesis) | ATP + heptosyl-heptosyl-kdo2-lipidA → phospho-heptosyl-heptosyl-kdo2-lipidA + ADP + 4 H+ | cytosol | - | - | -
rxn08712_c0: heptosyltransferase III (LPS core synthesis) | ADP-L-glycero-D-manno-heptose + phospho-heptosyl-heptosyl-kdo2-lipidA → ADP + heptosyl-phospho-heptosyl-heptosyl-kdo2-lipidA | cytosol | - | - | -
rxn08709_c0: LPS heptose kinase II (LPS core synthesis) | heptosyl-phospho-heptosyl-heptosyl-kdo2-lipidA + ATP → phospho-heptosyl-phospho-heptosyl-heptosyl-kdo2-lipidA + ADP + H+ | cytosol | - | - | -
rxn08954_c0: 3-deoxy-D-manno-octulosonic acid transferase III (LPS core biosynthesis) | CMP-KDO + phospho-heptosyl-phospho-heptosyl-heptosyl-kdo2-lipidA → CMP + H+ + kdo-phospho-heptosyl-phospho-heptosyl-heptosyl-kdo2-lipidA | cytosol | - | - | -
rxn09225_c0: rhamnosyltransferase I (LPS core biosynthesis) | dTDP-rhamnose + kdo-phospho-heptosyl-phospho-heptosyl-heptosyl-kdo2-lipidA + 4 H+ → inner core oligosaccharide lipid A + dTDP | cytosol | - | - | -
rxn08618_c0: glucosyltransferase I (LPS core synthesis) | UDP-glucose + inner core oligosaccharide lipid A → UDP + 4 H+ + glucosyl-inner core oligosaccharide lipid A | cytosol | - | - | -
rxn08583_c0: galactosyltransferase I (LPS core synthesis) | glucosyl-inner core oligosaccharide lipid A + UDP-glucose → galactosyl-glucosyl-inner core oligosaccharide lipid A + UDP | cytosol | - | - | -
rxn08619_c0: glucosyltransferase II (LPS core synthesis) | UDP-glucose + galactosyl-glucosyl-inner core oligosaccharide lipid A → UDP + glucosyl-galactosyl-glucosyl-inner core oligosaccharide lipid A | cytosol | - | - | -
rxn08620_c0: glucosyltransferase III (LPS core synthesis) | glucosyl-galactosyl-glucosyl-inner core oligosaccharide lipid A + UDP-glucose → UDP + glucosyl-glucosyl-galactosyl-glucosyl-inner core oligosaccharide lipid A | cytosol | - | - | -
rxn08713_c0: heptosyltransferase IV (LPS core synthesis) | glucosyl-glucosyl-galactosyl-glucosyl-inner core oligosaccharide lipid A + ADP-L-glycero-D-manno-heptose → ADP + core oligosaccharide lipid A | cytosol | - | - | -
rxn00137_c0: Adenosine 3',5'-bisphosphate 3'-phosphohydrolase | H2O + Adenosine 3-5-bisphosphate → Phosphate + AMP | cytosol | 3.1.3.7 | - | -
rxn11279_c0: riboflavin synthase alpha chain | 5-Amino-6--5-phosphoribitylaminouracil + 4--1-D-Ribitylamino-5-aminouracil → Phosphate + 2 6-7-Dimethyl-8--1-D-ribityllumazine | cytosol | - | - | -
rxn10095_c0: 4-amino-2-methyl-5-phosphomethylpyrimidine synthetase | H2O + AIR → 2 Formate + 4 H+ + 4-Amino-5-phosphomethyl-2-methylpyrimidine | cytosol | - | - | -
rxn06672_c0: biotin-carboxyl-carrier-protein:carbon-dioxide ligase (ADP-forming) | H2CO3 + Holo-[carboxylase] + ATP → Carboxybiotin-carboxyl-carrier protein + ADP + Phosphate + H+ | cytosol | 6.3.4.14 | MDA3823439.1 | -
rxn06673_c0: Acetyl-CoA:carbon-dioxide ligase (ADP-forming) | Acetyl-CoA + Carboxybiotin-carboxyl-carrier protein → Malonyl-CoA + Holo-[carboxylase] | cytosol | 6.4.1.2 | (MDA3823136.1 or MDA3823438.1) and (MDA3823136.1 or MDA3823438.1) | -
rxn08976_c0: quinone reductase | 2-Demethylmenaquinone 8 + NADH + H+ → NAD + 2-Demethylmenaquinol 8 | cytosol | 1.6.5.2, 1.6.5.3 | MDA3823234.1 | -
rxn08528_c0: fumarate reductase | Fumarate + 2-Demethylmenaquinol 8 → Succinate + 2-Demethylmenaquinone 8 | cytosol | 1.3.99.1 | - | -